Exchange/demand reaction in Streptococcus gordonii str. Challis substr. CH1
Subsystem of AGORA 1.03 Streptococcus gordonii str. Challis substr. CH1, a genome-scale metabolic model of Streptococcus gordonii str. Challis substr. CH1. It holds 158 reactions and 113 genes.

reaction | equation | compartment | EC | gene rule | PMID
Demand for ATP, Cytosolic | ATP + H2O → ADP + H+ + phosphate | cytosol | - | - | -
DNA replication | → DNA replication | cytosol | - | g.1638.peg.79 and g.1638.peg.53 and g.1638.peg.621 and g.1638.peg.893 and g.1638.peg.1446 and g.1638.peg.1465 and g.1638.peg.598 and g.1638.peg.1204 and g.1638.peg.145 and g.1638.peg.986 and g.1638.peg.973 and unknown gene and g.1638.peg.1720 and g.1638.peg.1959 and g.1638.peg.522 and g.1638.peg.563 and g.1638.peg.1344 and unknown gene and g.1638.peg.327 and g.1638.peg.938 and g.1638.peg.61 and g.1638.peg.997 and g.1638.peg.1246 | -
Protein biosynthesis | → Protein biosynthesis | cytosol | - | g.1638.peg.556 and g.1638.peg.1 and g.1638.peg.427 and g.1638.peg.1276 and g.1638.peg.1103 and g.1638.peg.1407 and g.1638.peg.1019 and g.1638.peg.1338 and g.1638.peg.1174 and g.1638.peg.1191 and g.1638.peg.1161 and g.1638.peg.1257 and g.1638.peg.1321 and g.1638.peg.1702 and g.1638.peg.1268 and g.1638.peg.1098 and g.1638.peg.1751 and g.1638.peg.1408 and g.1638.peg.1072 and g.1638.peg.1730 and g.1638.peg.64 and g.1638.peg.1876 and g.1638.peg.1634 and g.1638.peg.1410 and g.1638.peg.290 and g.1638.peg.450 and g.1638.peg.58 and g.1638.peg.217 and g.1638.peg.1211 and g.1638.peg.1578 and g.1638.peg.1716 and g.1638.peg.1182 and g.1638.peg.1690 and g.1638.peg.1755 and g.1638.peg.1852 and g.1638.peg.1437 and g.1638.peg.1167 and g.1638.peg.634 and g.1638.peg.1050 and g.1638.peg.1905 and g.1638.peg.1566 and g.1638.peg.1060 and g.1638.peg.257 and g.1638.peg.1172 and g.1638.peg.1040 and g.1638.peg.1011 and g.1638.peg.1753 and g.1638.peg.1219 and g.1638.peg.1975 and g.1638.peg.1231 and g.1638.peg.1263 and g.1638.peg.17 and g.1638.peg.570 and g.1638.peg.1186 and g.1638.peg.1599 and g.1638.peg.632 and g.1638.peg.1987 and g.1638.peg.1511 and (g.1638.peg.1461 or g.1638.peg.1005) and g.1638.peg.1009 and g.1638.peg.1076 and g.1638.peg.1179 and (g.1638.peg.1198 or g.1638.peg.1345 or g.1638.peg.1248) and g.1638.peg.1133 and g.1638.peg.381 and g.1638.peg.345 and g.1638.peg.326 and g.1638.peg.409 and g.1638.peg.823 and g.1638.peg.138 and (g.1638.peg.1341 or g.1638.peg.1517) and unknown gene and g.1638.peg.1371 and g.1638.peg.1497 and g.1638.peg.273 and g.1638.peg.1406 and g.1638.peg.1380 | -
RNA transcription | → RNA transcription | cytosol | - | g.1638.peg.1066 and (g.1638.peg.1409 or g.1638.peg.930) and g.1638.peg.1508 and g.1638.peg.966 and g.1638.peg.689 and g.1638.peg.265 and g.1638.peg.675 and g.1638.peg.670 and unknown genes and g.1638.peg.1615 and g.1638.peg.856 and g.1638.peg.1907 | -
Boundary reactions, cytosol, leaves the system: 2-(Hydroxymethyl)phenol; 2-Oxobutanoate; 5-Methylthio-D-ribose; glycolaldehyde; Hydroquinone; 5-Deoxyadenosine; L-homocysteine.
Boundary reactions, cytosol, both ways: 4,5-dihydroxy-2,3-pentanedione; Produced biomass; Peptidoglycan polymer (n-1 subunits).
Boundary reactions, extracellular space, both ways: 1,2-Diacyl-sn-glycerol (dioctadecanoyl, n-C18:0); meso-2,6-Diaminoheptanedioate; 2-Demethylmenaquinone 8; 2-Oxobutanoate; L-dopa; 4-hydroxybenzoate; 5-hydroxy-L-tryptophan; acetate; acetaldehyde; N-acetyl-D-glucosamine; N-acetylneuraminate; Adenine; Adenosine; Adenosylcobalamin; L-alanine; L-alanyl-L-aspartate; L-alanyl-L-glutamine; L-alanyl-L-glutamate; L-alanylglycine; L-alanyl-L-histidine; L-alanyl-L-leucine; L-alanyl-L-threonine; L-arabinose; Arbutin; L-argininium(1+); L-asparagine; L-aspartate(1-); Biotin; calcium(2+); Cob(I)alamin; Cob(II)alamin; Cadmium; cellobiose; L-cysteinylglycine; N,N-diacetylchitobiose; Chloride; carbon dioxide; Co2+; cytosine; Cu2+; L-cysteine; Cytidine; 2-deoxyadenosine; Deoxycytidine; Deoxyguanosine; Diacetyl; dopaminium(1+); ethanol; Fe2+; Fe3+; Folate; Formate; D-Fructose; D-Galactose; galactitol; D-Glucosamine; glycolaldehyde; D-glucose; L-glutamine; L-glutamate(1-); Glycine; Glycyl-L-asparagine; Glycyl-L-aspartate; Glycerol; Gly-Cys; Glycyl-L-glutamine; Glycyl-L-glutamate; Glycylleucine; Glycyl-L-methionine; Glycylphenylalanine; Glycylproline; Glycyl-L-tyrosine; Guanine; proton; Water; Hydrogen sulfide; Hg2+; L-histidine; histamium; L-isoleucine; Inosine; Chicory inulin, 30 monosaccharide units (29 fru, 1 glc) on average; potassium; (S)-lactate; Lactose; L-leucine; L-lysinium(1+); Maltose; Maltohexaose; maltotriose; D-Mannose; D-Methionine; L-methionine; L-methionyl-L-alanine; L-methionine-R-sulfoxide; L-Methionine Sulfoxide; magnesium; Mn2+; D-Mannitol; Menaquinone 8; Sodium; Nicotinate; Ammonium; NMN; Nitrite; Nitrate; O2; octadecanoate (n-C18:0); Ornithine; Lead; L-phenylalanine; Protoheme; hydrogenphosphate; (R)-Pantothenate; propionate; L-proline; Putrescine; Pyridoxamine; Pyridoxal; Pyridoxine; Ubiquinone-8; Riboflavin; Salicin; D-glucitol; L-serine; Siroheme; sulfate; Spermidine; serotonin(1+); Succinate; Sucrose; Thiamin; L-threonine; Thymidine; Trehalose; tryptaminium; tyraminium; L-tyrosine; uracil; Urea; Uridine; L-valine; Xanthine; Zinc.

Genes: g.1638.peg.79, g.1638.peg.53, g.1638.peg.621, g.1638.peg.893, g.1638.peg.1446, g.1638.peg.1465, g.1638.peg.598, g.1638.peg.1204, g.1638.peg.145, g.1638.peg.986, g.1638.peg.973, g.1638.peg.1720, g.1638.peg.1959, g.1638.peg.522, g.1638.peg.563, g.1638.peg.1344, g.1638.peg.327, g.1638.peg.938, g.1638.peg.61, g.1638.peg.997, g.1638.peg.1246, g.1638.peg.556, g.1638.peg.1, g.1638.peg.427, g.1638.peg.1276, g.1638.peg.1103, g.1638.peg.1407, g.1638.peg.1019, g.1638.peg.1338, g.1638.peg.1174, g.1638.peg.1191, g.1638.peg.1161, g.1638.peg.1257, g.1638.peg.1321, g.1638.peg.1702, g.1638.peg.1268, g.1638.peg.1098, g.1638.peg.1751, g.1638.peg.1408, g.1638.peg.1072, g.1638.peg.1730, g.1638.peg.64, g.1638.peg.1876, g.1638.peg.1634, g.1638.peg.1410, g.1638.peg.290, g.1638.peg.450, g.1638.peg.58, g.1638.peg.217, g.1638.peg.1211, g.1638.peg.1578, g.1638.peg.1716, g.1638.peg.1182, g.1638.peg.1690, g.1638.peg.1755, g.1638.peg.1852, g.1638.peg.1437, g.1638.peg.1167, g.1638.peg.634, g.1638.peg.1050, g.1638.peg.1905, g.1638.peg.1566, g.1638.peg.1060, g.1638.peg.257, g.1638.peg.1172, g.1638.peg.1040, g.1638.peg.1011, g.1638.peg.1753, g.1638.peg.1219, g.1638.peg.1975, g.1638.peg.1231, g.1638.peg.1263, g.1638.peg.17, g.1638.peg.570, g.1638.peg.1186, g.1638.peg.1599, g.1638.peg.632, g.1638.peg.1987, g.1638.peg.1511, g.1638.peg.1461, g.1638.peg.1005, g.1638.peg.1009, g.1638.peg.1076, g.1638.peg.1179, g.1638.peg.1198, g.1638.peg.1345, g.1638.peg.1248, g.1638.peg.1133, g.1638.peg.381, g.1638.peg.345, g.1638.peg.326, g.1638.peg.409, g.1638.peg.823, g.1638.peg.138, g.1638.peg.1341, g.1638.peg.1517, g.1638.peg.1371, g.1638.peg.1497, g.1638.peg.273, g.1638.peg.1406, g.1638.peg.1380, g.1638.peg.1066, g.1638.peg.1409, g.1638.peg.930, g.1638.peg.1508, g.1638.peg.966, g.1638.peg.689, g.1638.peg.265, g.1638.peg.675, g.1638.peg.670, g.1638.peg.1615, g.1638.peg.856, g.1638.peg.1907